Lactobacillus rhamnosus strain Lrh10 (Tjmoutinho/Lactobacillus): Sphingolipid metabolism
Organism: Lacticaseibacillus rhamnosus
4 reactions and 4 genes.
The model file names no subsystems; reactions are grouped by the subsystem or pathway that their identifiers have in BiGG, VMH, KEGG or MetaCyc, so a group may be only a fragment of its pathway.

1. beta-D-Galactosyl-1,4-beta-D-glucosylceramide galactohydrolase, EC 3.2.1.23
   H2O + LacCer <=> Galactose + Glucocerebroside  (cytosol)
   Genes: 47715_._170_._peg_._33 or 47715_._170_._peg_._34

2. beta-D-Galactosyl-1,4-beta-D-glucosylceramide galactohydrolase, EC 3.2.1.23
   H2O + LacCer <=> beta D-Galactose + Glucocerebroside  (cytosol)
   Genes: 47715_._170_._peg_._33 or 47715_._170_._peg_._34

3. Sphingomyelin cholinephosphohydrolase, EC 3.1.4.12
   H2O + Sphingomyelin <=> H+ + Ceramide + Phosphocholine  (cytosol)
   Genes: 47715_._170_._peg_._682

4. Acylneuraminyl hydrolase, EC 3.2.1.18
   Neu5Ac + Cerebroside <=> H2O + GM4  (cytosol)
   Genes: 47715_._170_._peg_._284